Path2Models BMID000000142551: Citrate cycle (TCA cycle)
Organism: Escherichia coli O104:H4 (strain 2009EL-2050)
25 reactions and 40 genes.
The model assigns no subsystems; reactions are grouped by the KEGG pathway of their KEGG reaction, so a group may be only a fragment of its pathway. Arrows are two-way because the pipeline did not curate directions.

reaction | equation | compartment | EC | gene rule | PMID
oxalosuccinate carboxy-lyase (2-oxoglutarate-forming) | H(+) + oxalatosuccinate(3-) <=> CO(2) + 2-oxoglutarate | intracellular | 1.1.1.41, 1.1.1.42, 4.1.1.- | O3M_14855 | -
R00621 | 2 H(+) + 2-oxoglutarate + Thiamine diphosphate <=> CO(2) + 3-Carboxy-1-hydroxypropyl-ThPP | intracellular | 1.2.4.2 | O3M_17995 or O3M_17990 or O3M_20885 | -
R03316 | [Dihydrolipoyllysine-residue succinyltransferase] S-succinyldihydrolipoyllysine + Thiamine diphosphate <=> 3-Carboxy-1-hydroxypropyl-ThPP + Enzyme N6-(lipoyl)lysine | intracellular | 1.2.4.2 | O3M_17995 or O3M_17990 or O3M_20885 | -
R03270 | H(+) + [Dihydrolipoyllysine-residue acetyltransferase] S-acetyldihydrolipoyllysine + Thiamine diphosphate <=> 2-Hydroxyethyl-ThPP + Enzyme N6-(lipoyl)lysine | intracellular | 1.2.4.1 | O3M_20895 or O3M_20885 or O3M_20890 | -
pyruvate:thiamin diphosphate acetaldehydetransferase (decarboxylating) | H(+) + H(+) + pyruvate + Thiamine diphosphate <=> CO(2) + 2-Hydroxyethyl-ThPP | intracellular | 1.2.4.1, 2.2.1.6, 4.1.1.1 | O3M_20895 or O3M_00185 or O3M_00190 or O3M_21060 or O3M_21065 or O3M_24940 or O3M_24945 or O3M_20885 or O3M_20890 | -
ATP:oxaloacetate carboxy-lyase (transphosphorylating;phosphoenolpyruvate-forming) | CO(2) + ADP + phosphoenolpyruvate <=> ATP + oxaloacetate | intracellular | 4.1.1.49 | O3M_02100 or O3M_23970 | -
acetyl-CoA:oxaloacetate C-acetyltransferase (thioester-hydrolysing) | H2O + acetyl-CoA(4-) + oxaloacetate <=> H(+) + CoA + citrate | intracellular | 2.3.3.1, 2.3.3.3, 4.1.3.7 | O3M_18025 or O3M_18485 or O3M_18490 or O3M_18495 | -
citrate hydro-lyase (cis-aconitate-forming) | H2O + cis-aconitate(3-) <=> citrate | intracellular | 4.2.1.3, 4.2.1.4 | O3M_13935 or O3M_17795 or O3M_20875 | -
acetyl-CoA:oxaloacetate C-acetyltransferase [(pro-S)-carboxymethyl-forming, ADP-phosphorylating] | CoA + citrate + ATP <=> acetyl-CoA(4-) + oxaloacetate + ADP + phosphate | intracellular | 2.3.3.8, 4.1.3.6 | O3M_18025 or O3M_18485 or O3M_18490 or O3M_18495 | -
acetyl-CoA:enzyme N6-(dihydrolipoyl)lysine S-acetyltransferase | dihydrolipoylprotein + acetyl-CoA(4-) <=> CoA + [Dihydrolipoyllysine-residue acetyltransferase] S-acetyldihydrolipoyllysine | intracellular | 2.3.1.12 | O3M_20890 or O3M_20885 or O3M_20895 | -
pyruvate:ferredoxin 2-oxidoreductase (CoA-acetylating) | H(+) + CO(2) + reduced ferredoxin + acetyl-CoA(4-) <=> CoA + oxidized ferredoxin + pyruvate | intracellular | 1.2.7.-, 1.2.7.1 | O3M_03410 or O3M_16810 or O3M_17205 or O3M_20885 or O3M_20890 or O3M_20895 or O3M_23995 or O3M_13560 | -
2-oxoglutarate:ferredoxin oxidoreductase (decarboxylating) | 2 H(+) + CO(2) + 2 reduced ferredoxin + succinyl-CoA(5-) <=> CoA + 2 oxidized ferredoxin + 2-oxoglutarate | intracellular | 1.2.7.3 | O3M_17990 or O3M_17995 or O3M_20885 | -
Isocitrate:NAD+ oxidoreductase (decarboxylating) | NAD(+) + isocitrate(3-) <=> NADH(2-) + CO(2) + 2-oxoglutarate | intracellular | 1.1.1.286, 1.1.1.41 | O3M_14855 | -
GTP:oxaloacetate carboxy-lyase (adding GTP;phosphoenolpyruvate-forming) | H(+) + oxaloacetate + GTP <=> CO(2) + GDP(2-) + phosphoenolpyruvate | intracellular | 4.1.1.32 | O3M_02100 or O3M_23970 | -
ITP:oxaloacetate carboxy-lyase (adding ITP; phosphoenolpyruvate-forming) | H(+) + CO(2) + phosphoenolpyruvate + IDP <=> ITP(3-) + oxaloacetate | intracellular | 4.1.1.32, 4.1.1.49 | O3M_02100 or O3M_23970 | -
Succinate:CoA ligase (IDP-forming) | H(+) + phosphate + IDP + succinyl-CoA(5-) <=> CoA + succinate(2-) + ITP(3-) | intracellular | 6.2.1.4 | O3M_17980 or O3M_17985 | -
Succinate:CoA ligase (ADP-forming) | ADP + phosphate + succinyl-CoA(5-) <=> CoA + succinate(2-) + ATP | intracellular | 6.2.1.4, 6.2.1.5 | O3M_17980 or O3M_17985 | -
Succinate:CoA ligase (GDP-forming) | H(+) + CoA + succinate(2-) + GTP <=> GDP(2-) + phosphate + succinyl-CoA(5-) | intracellular | 6.2.1.4 | O3M_17980 or O3M_17985 | -
succinyl-CoA:enzyme N6-(dihydrolipoyl)lysine S-succinyltransferase | dihydrolipoylprotein + succinyl-CoA(5-) <=> CoA + [Dihydrolipoyllysine-residue succinyltransferase] S-succinyldihydrolipoyllysine | intracellular | 2.3.1.61 | O3M_17990 or O3M_17995 or O3M_20885 | -
Succinate:ubiquinone oxidoreductase | succinate(2-) + Ubiquinone <=> Ubiquinol + fumarate(2-) | intracellular | 1.3.5.1 | O3M_18000 or O3M_18005 or O3M_18010 or O3M_18015 or O3M_22765 or O3M_22770 or O3M_22775 or O3M_22780 | -
(S)-malate hydro-lyase (fumarate-forming) | H2O + fumarate(2-) <=> (S)-malate | intracellular | 4.2.1.2 | O3M_12140 or O3M_12145 or O3M_23185 | -
(S)-malate:NAD+ oxidoreductase | H(+) + NADH(2-) + oxaloacetate <=> NAD(+) + (S)-malate | intracellular | 1.1.1.299, 1.1.1.37, 1.1.1.38 | O3M_02830 | -
enzyme N6-(dihydrolipoyl)lysine:NAD+ oxidoreductase | H(+) + NADH(2-) + Enzyme N6-(lipoyl)lysine <=> dihydrolipoylprotein + NAD(+) | intracellular | 1.8.1.4 | O3M_20885 or O3M_17990 or O3M_17995 or O3M_20890 or O3M_20895 | -
Isocitrate:NADP+ oxidoreductase | H(+) + oxalatosuccinate(3-) + NADPH <=> NADP(+) + isocitrate(3-) | intracellular | 1.1.1.42 | O3M_14855 | -
isocitrate hydro-lyase (cis-aconitate-forming) | H2O + cis-aconitate(3-) <=> isocitrate(3-) | intracellular | 4.2.1.3 | O3M_13935 or O3M_17795 or O3M_20875 | -

Genes: O3M_20895, O3M_00185, O3M_00190, O3M_21060, O3M_21065, O3M_24940, O3M_24945, O3M_20885, O3M_20890, O3M_17990, O3M_17995, O3M_02100, O3M_23970, O3M_17980, O3M_17985, O3M_14855, O3M_12140, O3M_12145, O3M_23185, O3M_13935, O3M_17795, O3M_20875, O3M_18025, O3M_18485, O3M_18490, O3M_18495, O3M_02830, O3M_03410, O3M_16810, O3M_17205, O3M_23995, O3M_13560, O3M_18000, O3M_18005, O3M_18010, O3M_18015, O3M_22765, O3M_22770, O3M_22775, O3M_22780